One subsystem of Shewanella_sp_NWS_MAG_00001_testmultiplegenomes (TheMEMOLab/SalmonMicrobialGenomeAtlas_SMGA), a genome-scale metabolic model of an organism or community that the file does not name: 7 reactions and 7 genes.

- D-ribulose 5-phosphate(2-) <-> D-Arabinose 5-phosphate in the cytosol. arabinose-5-phosphate isomerase (EC 5.3.1.13), encoded by Shewanella_sp._NWS_MAG_00001__testmultiplegenomes.RAST.CDS.598.
- D-glucuronate <-> D-Fructuronate in the cytosol. glucuronate isomerase (D-glucuronate) (EC 5.3.1.12), encoded by Shewanella_sp._NWS_MAG_00001__testmultiplegenomes.RAST.CDS.1306 or Shewanella_sp._NWS_MAG_00001__testmultiplegenomes.RAST.CDS.1305.
- D-Mannonate + NAD+ <-> D-Fructuronate + H+ + NADH in the cytosol. Mannonate oxidoreductase (EC 1.1.1.57), encoded by Shewanella_sp._NWS_MAG_00001__testmultiplegenomes.RAST.CDS.1307.
- D-Galacturonate <-> D-Tagaturonate in the cytosol. glucuronate isomerase (D-galacturonate) (EC 5.3.1.12), encoded by Shewanella_sp._NWS_MAG_00001__testmultiplegenomes.RAST.CDS.1306 or Shewanella_sp._NWS_MAG_00001__testmultiplegenomes.RAST.CDS.1305.
- D-Mannonate -> 2-Dehydro-3-deoxy-D-gluconate + H2O in the cytosol. D-mannonate hydrolyase (EC 4.2.1.8), encoded by Shewanella_sp._NWS_MAG_00001__testmultiplegenomes.RAST.CDS.1312.
- 2-Dehydro-3-deoxy-D-gluconate + ATP <-> 2-Dehydro-3-deoxy-D-gluconate 6-phosphate + ADP + H+ in the cytosol. 2-dehydro-3-deoxygluconate kinase (EC 2.7.1.45), encoded by Shewanella_sp._NWS_MAG_00001__testmultiplegenomes.RAST.CDS.1304.
- ATP + D-ribulose 5-phosphate(2-) <-> ADP + H+ + D-Ribulose 1,5-bisphosphate in the cytosol. ATP:D-ribulose-5-phosphate 1-phosphotransferase, encoded by Shewanella_sp._NWS_MAG_00001__testmultiplegenomes.RAST.CDS.1788.

Subsystem: Pentose and glucuronate interconversions